# Cardiolipin Biosynthesis CL(a-13:0/14:0/a-17:0/a-25:0) (SMP0230725)

Organism: Homo sapiens
Category: Metabolite Pathway / Metabolic

## Summary
Cardiolipin (CL) is an important component of the inner mitochondrial membrane where it constitutes about 20% of the total lipid composition. It is essential for the optimal function of numerous enzymes that are involved in mitochondrial energy metabolism (Wikipedia). Cardiolipin biosynthesis occurs mainly in the mitochondria, but there also exists an alternative synthesis route for CDP-diacylglycerol that takes place in the endoplasmic reticulum. This second route may supplement this pathway. All membrane-localized enzymes are coloured dark green in the image. First, dihydroxyacetone phosphate (or glycerone phosphate) from glycolysis is used by the cytosolic enzyme glycerol-3-phosphate dehydrogenase [NAD(+)] to synthesize sn-glycerol 3-phosphate. Second, the mitochondrial outer membrane enzyme glycerol-3-phosphate acyltransferase esterifies an acyl-group to the sn-1 position of sn-glycerol 3-phosphate to form 1-acyl-sn-glycerol 3-phosphate (lysophosphatidic acid or LPA). Third, the enzyme 1-acyl-sn-glycerol-3-phosphate acyltransferase converts LPA into phosphatidic acid (PA or 1,2-diacyl-sn-glycerol 3-phosphate) by esterifying an acyl-group to the sn-2 position of the glycerol backbone. PA is then transferred to the inner mitochondrial membrane to continue cardiolipin synthesis. Fourth, magnesium-dependent phosphatidate cytidylyltransferase catalyzes the conversion of PA into CDP-diacylglycerol. Fifth, CDP-diacylglycerol--glycerol-3-phosphate 3-phosphatidyltransferase synthesizes phosphatidylglycerophosphate (PGP). Sixth, phosphatidylglycerophosphatase and protein-tyrosine phosphatase dephosphorylates PGP to form phosphatidylglycerol (PG). Last, cardiolipin synthase catalyzes the synthesis of cardiolipin by transferring a phosphatidyl group from a second CDP-diacylglycerol to PG. It requires a divalent metal cation cofactor.

## Reactions among these elements
1. Dihydroxyacetone phosphate + NADH => Glycerol 3-phosphate + NAD; catalysed by Glycerol-3-phosphate dehydrogenase [NAD(+)], cytoplasmic (GPD1)
2. Anteisotridecanoyl-CoA + Glycerol 3-phosphate => Coenzyme A + LysoPA(a-13:0/0:0); catalysed by Glycerol-3-phosphate acyltransferase (GPAM)

## Proteins
Glycerol-3-phosphate dehydrogenase [NAD(+)], cytoplasmic (GPD1, P21695); 1-Acyl-sn-glycerol-3-phosphate acyltransferase epsilon (AGPAT5, Q9NUQ2); Phosphatidate cytidylyltransferase 2 (CDS2, O95674); CDP-diacylglycerol--glycerol-3-phosphate 3-phosphatidyltransferase, mitochondrial (PGS1, Q32NB8); Phosphatidylglycerophosphatase and protein-tyrosine phosphatase 1 (PTPMT1, Q8WUK0); Cardiolipin synthase (CRLS1, Q9UJA2); Glycerol-3-phosphate acyltransferase

## Genes in the diagram
GPAM

## Metabolites
Anteisotridecanoyl-CoA; CDP-DG(a-17:0/a-25:0); Coenzyme A; Cytidine monophosphate; Cytidine triphosphate; Dihydroxyacetone phosphate; Glycerol 3-phosphate; Hydrogen Ion; LysoPA(a-13:0/0:0); NAD; NADH; PG(16:0/16:0); Phosphate; Pyrophosphate; Tetradecanoyl-CoA ; Water

## References
PMID 16678169, PMID 21173190, PMID 22409430, PMID 16460752, PMID 24549054, PMID 7772607, PMID 14702039, PMID 17974005